Glycerophospholipid metabolism in Lactobacillus plantarum (strain ATCC BAA-793 / NCIMB 8826 / WCFS1)
Subsystem of Path2Models BMID000000141951, a genome-scale metabolic model of Lactobacillus plantarum (strain ATCC BAA-793 / NCIMB 8826 / WCFS1). It holds 15 reactions and 15 genes.
The model assigns no subsystems; reactions are grouped by the KEGG pathway of their KEGG reaction, so a group may be only a fragment of its pathway. Arrows are two-way because the pipeline did not curate directions.

reaction | equation | compartment | EC | gene rule | PMID
MNXR2803_i: sn-Glycero-3-phosphoethanolamine glycerophosphohydrolase | H2O + sn-glycero-3-phosphoethanolamine zwitterion <=> H(+) + ethanolamine + sn-glycerol 3-phosphate(2-) | intracellular | 3.1.4.2, 3.1.4.46 | lp_1328 or lp_1578 or lp_2344 or lp_2582 | -
MNXR6027_i: acyl-CoA:sn-glycerol-3-phosphate 1-O-acyltransferase | CoA + 1-acyl-sn-glycerol 3-phosphate <=> acyl-CoA + sn-glycerol 3-phosphate(2-) | intracellular | 2.3.1.15 | lp_1628 or lp_1842 | -
MNXR7806_i: acyl-CoA:1-acyl-sn-glycerol-3-phosphate 2-O-acyltransferase | a 1,2-diacylglycerol-3-phosphate + CoA <=> 1-acyl-sn-glycerol 3-phosphate + acyl-CoA | intracellular | 2.3.1.51 | lp_2060 | -
MNXR14674_i: sn-Glycerol-3-phosphate:oxygen 2-oxidoreductase | dioxygen + sn-glycerol 3-phosphate(2-) <=> hydrogen peroxide + glycerone phosphate | intracellular | 1.1.3.21 | lp_0371 | -
MNXR2438_i: sn-Glycerol-3-phosphate:NAD+ 2-oxidoreductase | H(+) + NADH(2-) + glycerone phosphate <=> sn-glycerol 3-phosphate(2-) + NAD(+) | intracellular | 1.1.1.261, 1.1.1.8, 1.1.1.94 | lp_0756 | -
MNXR2439_i: sn-Glycerol-3-phosphate:NADP+ 2-oxidoreductase | H(+) + NADPH + glycerone phosphate <=> NADP(+) + sn-glycerol 3-phosphate(2-) | intracellular | 1.1.1.261, 1.1.1.94 | lp_0756 | -
MNXR2434_i: CTP:sn-glycerol-3-phosphate cytidylyltransferase | H(+) + diphosphate(3-) + CDP-glycerol(2-) <=> H(+) + CTP(3-) + sn-glycerol 3-phosphate(2-) | intracellular | 2.7.7.39 | lp_0267 or lp_1248 | -
MNXR5890_i: CTP:phosphatidate cytidyltransferase | H(+) + diphosphate(3-) + a CDP-diacylglycerol <=> H(+) + a 1,2-diacylglycerol-3-phosphate + CTP(3-) | intracellular | 2.7.7.41 | lp_2050 | -
MNXR1417_i: ATP:1,2-diacylglycerol 3-phosphotransferase | H(+) + a 1,2-diacylglycerol-3-phosphate + ADP <=> ATP + 1,2-diacyl-sn-glycerol | intracellular | 2.7.1.107 | lp_1968 | -
MNXR4097_i: 1,2-diacyl-sn-glycerol 3-phosphate phosphohydrolase | 1,2-diacyl-sn-glycerol + phosphate <=> a 1,2-diacylglycerol-3-phosphate + H2O | intracellular | 3.1.3.4, 3.1.3.81 | lp_1968 | -
MNXR61271_i: CTP:1,2-diacyl-sn-glycerol 3-phosphotransferase | H(+) + a 1,2-diacylglycerol-3-phosphate + CDP <=> 1,2-diacyl-sn-glycerol + CTP(3-) | intracellular | 2.7.1.174 | lp_1968 | -
MNXR2802_i: sn-Glycero-3-phosphocholine glycerophosphohydrolase | H2O + L-alpha-glycerophosphocholine <=> H(+) + sn-glycerol 3-phosphate(2-) + choline | intracellular | 3.1.4.2, 3.1.4.46 | lp_1328 or lp_1578 or lp_2344 or lp_2582 | -
MNXR1099_i: CDP-diacylglycerol:sn-glycerol-3-phosphate 3-phosphatidyltransferase | H(+) + CMP + 3-(3-sn-phosphatidyl)-sn-glycerol 1-phosphate <=> a CDP-diacylglycerol + sn-glycerol 3-phosphate(2-) | intracellular | 2.7.8.5 | lp_2303 | -
MNXR59314_i: CDP-diacylglycerol:phosphatidylglycerol 3-phosphatidyltransferase | H(+) + CMP + a cardiolipin <=> a CDP-diacylglycerol + sn-glycerol 3-phosphate(2-) | intracellular | 2.7.8.-, 2.7.8.5 | lp_3273 | -
MNXR56282_i: R07390 | alditol + a cardiolipin <=> 2 sn-glycerol 3-phosphate(2-) | intracellular | 2.7.8.- | lp_3273 | -